One subsystem of filtered-Reactions.tbl (DriesClose/Validation-PaRMMoSaHN), a genome-scale metabolic model of an organism or community that the file does not name: 3 reactions and 1 gene.

1. UDPglucose 4-epimerase, EC 5.1.3.2
   UDP-glucose ⇌ UDP-galactose  (cytosol)
   Genes: OCPOBL_00015
   MetaNetX MNXR105057

2. UDP-N-acetyl-D-glucosamine 4-epimerase, EC 5.1.3.2
   UDP-N-acetylglucosamine ⇌ UDP-N-acetyl-D-galactosamine  (cytosol)
   Genes: OCPOBL_00015
   KEGG R00418; MetaNetX MNXR105027

3. dTDPglucose 4-epimerase, EC 5.1.3.2
   dTDPglucose ⇌ dTDP-galactose  (cytosol)
   Genes: OCPOBL_00015
   KEGG R02984; MetaNetX MNXR107867

Subsystem: mycolyl-arabinogalactan-peptidoglycan complex biosynthesis